modelPP_Hemoglobin (edkerk/pcSecYeastSpecies): Reactions with no subsystem (part 49 of 115)
Organism: Komagataella phaffii GS115
18080 reactions and 849 genes.

9486. r_PAS_chr3_0846_subunit_degradation
   1292 H2O + 1292 ATP + PAS_chr3_0846_subunit => 1292 H+ + 1292 Phosphate + 52 L-Glutamine + 76 L-Glutamate + 1292 ADP + 22 L-Methionine + 71 L-Serine + 48 L-Alanine + 59 L-Aspartate + 75 Glycine + 52 L-Asparagine + 57 L-Arginine + 12 L-Tryptophan + 34 L-Phenylalanine + 71 L-Lysine + 58 L-Tyrosine + 39 L-Threonine + 5 L-Cysteine + 80 L-Leucine + 28 L-Histidine + 46 L-Valine + 54 L-Proline + 56 L-Isoleucine  (cytoplasm)

9487. r_PAS_chr3_0903_subunit_degradation
   505 H2O + 505 ATP + PAS_chr3_0903_subunit => 505 H+ + 505 Phosphate + 20 L-Glutamine + 51 L-Glutamate + 505 ADP + 9 L-Methionine + 25 L-Serine + 21 L-Alanine + 24 L-Aspartate + 17 Glycine + 12 L-Asparagine + 25 L-Arginine + 4 L-Tryptophan + 5 L-Phenylalanine + 53 L-Lysine + 5 L-Tyrosine + 16 L-Threonine + 34 L-Leucine + 5 L-Histidine + 25 L-Valine + 22 L-Proline + 17 L-Isoleucine  (cytoplasm)

9488. r_PAS_chr3_0991_subunit_degradation
   414 H2O + 414 ATP + PAS_chr3_0991_subunit => 414 H+ + 414 Phosphate + 13 L-Glutamine + 20 L-Glutamate + 414 ADP + 7 L-Methionine + 24 L-Serine + 7 L-Alanine + 23 L-Aspartate + 14 Glycine + 18 L-Asparagine + 16 L-Arginine + L-Tryptophan + 15 L-Phenylalanine + 41 L-Lysine + 9 L-Tyrosine + 12 L-Threonine + 33 L-Leucine + 7 L-Histidine + 27 L-Valine + 19 L-Proline + 14 L-Isoleucine  (cytoplasm)

9489. r_PAS_chr3_1036_subunit_degradation
   760 H2O + 760 ATP + PAS_chr3_1036_subunit => 760 H+ + 760 Phosphate + 19 L-Glutamine + 41 L-Glutamate + 760 ADP + 6 L-Methionine + 66 L-Serine + 28 L-Alanine + 68 L-Aspartate + 30 Glycine + 37 L-Asparagine + 43 L-Arginine + 4 L-Tryptophan + 23 L-Phenylalanine + 57 L-Lysine + 14 L-Tyrosine + 27 L-Threonine + 3 L-Cysteine + 46 L-Leucine + 10 L-Histidine + 32 L-Valine + 13 L-Proline + 19 L-Isoleucine  (cytoplasm)

9490. r_PAS_chr3_1041_subunit_degradation
   163 H2O + 163 ATP + PAS_chr3_1041_subunit => 163 H+ + 163 Phosphate + 7 L-Glutamine + 6 L-Glutamate + 163 ADP + 3 L-Methionine + 9 L-Serine + 13 L-Alanine + 6 L-Aspartate + 4 Glycine + 7 L-Asparagine + 5 L-Arginine + 3 L-Phenylalanine + 8 L-Lysine + 2 L-Tyrosine + 8 L-Threonine + 2 L-Cysteine + 15 L-Leucine + L-Histidine + 9 L-Valine + 8 L-Proline + 11 L-Isoleucine  (cytoplasm)

9491. r_PAS_chr3_1103_subunit_degradation
   330 H2O + 330 ATP + PAS_chr3_1103_subunit => 330 H+ + 330 Phosphate + 10 L-Glutamine + 32 L-Glutamate + 330 ADP + 3 L-Methionine + 16 L-Serine + 17 L-Alanine + 15 L-Aspartate + 11 Glycine + 15 L-Asparagine + 27 L-Arginine + L-Tryptophan + 7 L-Phenylalanine + 34 L-Lysine + 7 L-Tyrosine + 12 L-Threonine + 15 L-Leucine + 4 L-Histidine + 12 L-Valine + 5 L-Proline + 12 L-Isoleucine  (cytoplasm)

9492. r_PAS_chr3_1118_subunit_degradation
   937 H2O + 937 ATP + PAS_chr3_1118_subunit => 937 H+ + 937 Phosphate + 31 L-Glutamine + 47 L-Glutamate + 937 ADP + 13 L-Methionine + 56 L-Serine + 33 L-Alanine + 44 L-Aspartate + 36 Glycine + 34 L-Asparagine + 45 L-Arginine + 3 L-Tryptophan + 22 L-Phenylalanine + 58 L-Lysine + 20 L-Tyrosine + 50 L-Threonine + 9 L-Cysteine + 86 L-Leucine + 16 L-Histidine + 49 L-Valine + 35 L-Proline + 35 L-Isoleucine  (cytoplasm)

9493. r_PAS_chr3_1129_subunit_degradation
   331 H2O + 331 ATP + PAS_chr3_1129_subunit => 331 H+ + 331 Phosphate + 12 L-Glutamine + 26 L-Glutamate + 331 ADP + 7 L-Methionine + 28 L-Serine + 19 L-Alanine + 16 L-Aspartate + 20 Glycine + 3 L-Asparagine + 11 L-Arginine + 8 L-Phenylalanine + 14 L-Lysine + 9 L-Tyrosine + 13 L-Threonine + 3 L-Cysteine + 27 L-Leucine + 5 L-Histidine + 15 L-Valine + 6 L-Proline + 14 L-Isoleucine  (cytoplasm)

9494. r_PAS_chr4_0030_subunit_degradation
   904 H2O + 904 ATP + PAS_chr4_0030_subunit => 904 H+ + 904 Phosphate + 19 L-Glutamine + 46 L-Glutamate + 904 ADP + 13 L-Methionine + 58 L-Serine + 36 L-Alanine + 42 L-Aspartate + 53 Glycine + 24 L-Asparagine + 38 L-Arginine + 4 L-Tryptophan + 29 L-Phenylalanine + 56 L-Lysine + 13 L-Tyrosine + 60 L-Threonine + 7 L-Cysteine + 71 L-Leucine + 19 L-Histidine + 43 L-Valine + 29 L-Proline + 37 L-Isoleucine  (cytoplasm)

9495. r_PAS_chr4_0105_subunit_degradation
   825 H2O + 825 ATP + PAS_chr4_0105_subunit => 825 H+ + 825 Phosphate + 23 L-Glutamine + 43 L-Glutamate + 825 ADP + 22 L-Methionine + 41 L-Serine + 42 L-Alanine + 49 L-Aspartate + 28 Glycine + 28 L-Asparagine + 53 L-Arginine + 3 L-Tryptophan + 19 L-Phenylalanine + 55 L-Lysine + 20 L-Tyrosine + 31 L-Threonine + 7 L-Cysteine + 54 L-Leucine + 15 L-Histidine + 41 L-Valine + 24 L-Proline + 38 L-Isoleucine  (cytoplasm)

9496. r_PAS_chr4_0185_subunit_degradation
   470 H2O + 470 ATP + PAS_chr4_0185_subunit => 470 H+ + 470 Phosphate + 8 L-Glutamine + 50 L-Glutamate + 470 ADP + 6 L-Methionine + 64 L-Serine + 29 L-Alanine + 18 L-Aspartate + 39 Glycine + 13 L-Asparagine + 22 L-Arginine + 2 L-Tryptophan + 14 L-Phenylalanine + 31 L-Lysine + 6 L-Tyrosine + 12 L-Threonine + 12 L-Leucine + 3 L-Histidine + 14 L-Valine + 13 L-Proline + 7 L-Isoleucine  (cytoplasm)

9497. r_PAS_chr4_0231_subunit_degradation
   995 H2O + 995 ATP + PAS_chr4_0231_subunit => 995 H+ + 995 Phosphate + 43 L-Glutamine + 74 L-Glutamate + 995 ADP + 15 L-Methionine + 51 L-Serine + 53 L-Alanine + 55 L-Aspartate + 36 Glycine + 28 L-Asparagine + 38 L-Arginine + 4 L-Tryptophan + 29 L-Phenylalanine + 83 L-Lysine + 14 L-Tyrosine + 36 L-Threonine + 6 L-Cysteine + 82 L-Leucine + 15 L-Histidine + 31 L-Valine + 28 L-Proline + 46 L-Isoleucine  (cytoplasm)

9498. r_PAS_chr4_0258_subunit_degradation
   432 H2O + 432 ATP + PAS_chr4_0258_subunit => 432 H+ + 432 Phosphate + 10 L-Glutamine + 21 L-Glutamate + 432 ADP + 7 L-Methionine + 30 L-Serine + 16 L-Alanine + 15 L-Aspartate + 12 Glycine + 17 L-Asparagine + 9 L-Arginine + 2 L-Tryptophan + 12 L-Phenylalanine + 39 L-Lysine + 7 L-Tyrosine + 22 L-Threonine + 2 L-Cysteine + 38 L-Leucine + 14 L-Histidine + 21 L-Valine + 15 L-Proline + 25 L-Isoleucine  (cytoplasm)

9499. r_PAS_chr4_0278_subunit_degradation
   677 H2O + 677 ATP + PAS_chr4_0278_subunit => 677 H+ + 677 Phosphate + 14 L-Glutamine + 53 L-Glutamate + 677 ADP + 8 L-Methionine + 41 L-Serine + 58 L-Alanine + 40 L-Aspartate + 20 Glycine + 14 L-Asparagine + 21 L-Arginine + 2 L-Tryptophan + 9 L-Phenylalanine + 73 L-Lysine + 14 L-Tyrosine + 27 L-Threonine + 56 L-Leucine + 7 L-Histidine + 34 L-Valine + 10 L-Proline + 21 L-Isoleucine  (cytoplasm)

9500. r_PAS_chr4_0299_subunit_degradation
   159 H2O + 159 ATP + PAS_chr4_0299_subunit => 159 H+ + 159 Phosphate + 5 L-Glutamine + 15 L-Glutamate + 159 ADP + 3 L-Methionine + 7 L-Serine + 7 L-Alanine + 14 L-Aspartate + Glycine + 8 L-Asparagine + 5 L-Arginine + 3 L-Tryptophan + 5 L-Phenylalanine + 14 L-Lysine + 2 L-Tyrosine + 11 L-Threonine + 12 L-Leucine + L-Histidine + 4 L-Valine + 3 L-Proline + 4 L-Isoleucine  (cytoplasm)

9501. r_PAS_chr4_0423_subunit_degradation
   674 H2O + 674 ATP + PAS_chr4_0423_subunit => 674 H+ + 674 Phosphate + 21 L-Glutamine + 45 L-Glutamate + 674 ADP + 6 L-Methionine + 25 L-Serine + 34 L-Alanine + 34 L-Aspartate + 28 Glycine + 22 L-Asparagine + 37 L-Arginine + 7 L-Tryptophan + 16 L-Phenylalanine + 53 L-Lysine + 12 L-Tyrosine + 31 L-Threonine + 6 L-Cysteine + 45 L-Leucine + 13 L-Histidine + 34 L-Valine + 21 L-Proline + 30 L-Isoleucine  (cytoplasm)

9502. r_PAS_chr4_0464_subunit_degradation
   1076 H2O + 1076 ATP + PAS_chr4_0464_subunit => 1076 H+ + 1076 Phosphate + 41 L-Glutamine + 86 L-Glutamate + 1076 ADP + 22 L-Methionine + 47 L-Serine + 52 L-Alanine + 67 L-Aspartate + 36 Glycine + 39 L-Asparagine + 44 L-Arginine + 10 L-Tryptophan + 26 L-Phenylalanine + 106 L-Lysine + 12 L-Tyrosine + 37 L-Threonine + 8 L-Cysteine + 71 L-Leucine + 12 L-Histidine + 52 L-Valine + 24 L-Proline + 37 L-Isoleucine  (cytoplasm)

9503. r_PAS_chr4_0512_subunit_degradation
   1066 H2O + 1066 ATP + PAS_chr4_0512_subunit => 1066 H+ + 1066 Phosphate + 43 L-Glutamine + 86 L-Glutamate + 1066 ADP + 16 L-Methionine + 60 L-Serine + 31 L-Alanine + 56 L-Aspartate + 38 Glycine + 37 L-Asparagine + 49 L-Arginine + 2 L-Tryptophan + 28 L-Phenylalanine + 84 L-Lysine + 25 L-Tyrosine + 52 L-Threonine + 2 L-Cysteine + 79 L-Leucine + 17 L-Histidine + 49 L-Valine + 27 L-Proline + 40 L-Isoleucine  (cytoplasm)

9504. r_PAS_chr4_0547_subunit_degradation
   232 H2O + 232 ATP + PAS_chr4_0547_subunit => 232 H+ + 232 Phosphate + 8 L-Glutamine + 23 L-Glutamate + 232 ADP + 3 L-Methionine + 25 L-Serine + 7 L-Alanine + 15 L-Aspartate + 8 Glycine + 13 L-Asparagine + 9 L-Arginine + 4 L-Phenylalanine + 18 L-Lysine + 4 L-Tyrosine + 7 L-Threonine + 21 L-Leucine + 2 L-Histidine + 6 L-Valine + 2 L-Proline + 5 L-Isoleucine  (cytoplasm)

9505. r_PAS_chr4_0661_subunit_degradation
   388 H2O + 388 ATP + PAS_chr4_0661_subunit => 388 H+ + 388 Phosphate + 13 L-Glutamine + 34 L-Glutamate + 388 ADP + 6 L-Methionine + 16 L-Serine + 17 L-Alanine + 32 L-Aspartate + 13 Glycine + 14 L-Asparagine + 22 L-Arginine + 5 L-Tryptophan + 3 L-Phenylalanine + 30 L-Lysine + 10 L-Tyrosine + 10 L-Threonine + 5 L-Cysteine + 23 L-Leucine + 4 L-Histidine + 24 L-Valine + 4 L-Proline + 15 L-Isoleucine  (cytoplasm)

9506. r_PAS_chr4_0667_subunit_degradation
   1123 H2O + 1123 ATP + PAS_chr4_0667_subunit => 1123 H+ + 1123 Phosphate + 33 L-Glutamine + 117 L-Glutamate + 1123 ADP + 20 L-Methionine + 69 L-Serine + 56 L-Alanine + 84 L-Aspartate + 36 Glycine + 38 L-Asparagine + 56 L-Arginine + 7 L-Tryptophan + 18 L-Phenylalanine + 98 L-Lysine + 14 L-Tyrosine + 44 L-Threonine + 61 L-Leucine + 13 L-Histidine + 44 L-Valine + 25 L-Proline + 32 L-Isoleucine  (cytoplasm)

9507. r_PAS_chr4_0701_subunit_degradation
   607 H2O + 607 ATP + PAS_chr4_0701_subunit => 607 H+ + 607 Phosphate + 22 L-Glutamine + 46 L-Glutamate + 607 ADP + 8 L-Methionine + 25 L-Serine + 33 L-Alanine + 35 L-Aspartate + 20 Glycine + 15 L-Asparagine + 25 L-Arginine + 5 L-Tryptophan + 29 L-Phenylalanine + 38 L-Lysine + 16 L-Tyrosine + 27 L-Threonine + 2 L-Cysteine + 39 L-Leucine + 11 L-Histidine + 28 L-Valine + 22 L-Proline + 22 L-Isoleucine  (cytoplasm)

9508. r_PAS_chr4_0716_subunit_degradation
   757 H2O + 757 ATP + PAS_chr4_0716_subunit => 757 H+ + 757 Phosphate + 26 L-Glutamine + 62 L-Glutamate + 757 ADP + 8 L-Methionine + 38 L-Serine + 35 L-Alanine + 41 L-Aspartate + 28 Glycine + 26 L-Asparagine + 27 L-Arginine + 4 L-Tryptophan + 24 L-Phenylalanine + 67 L-Lysine + 21 L-Tyrosine + 28 L-Threonine + 3 L-Cysteine + 56 L-Leucine + 4 L-Histidine + 35 L-Valine + 24 L-Proline + 27 L-Isoleucine  (cytoplasm)

9509. r_PAS_chr4_0717_subunit_degradation
   1053 H2O + 1053 ATP + PAS_chr4_0717_subunit => 1053 H+ + 1053 Phosphate + 38 L-Glutamine + 74 L-Glutamate + 1053 ADP + 14 L-Methionine + 66 L-Serine + 62 L-Alanine + 65 L-Aspartate + 43 Glycine + 29 L-Asparagine + 42 L-Arginine + 3 L-Tryptophan + 40 L-Phenylalanine + 78 L-Lysine + 18 L-Tyrosine + 53 L-Threonine + 65 L-Leucine + 14 L-Histidine + 44 L-Valine + 31 L-Proline + 32 L-Isoleucine  (cytoplasm)

9510. r_PAS_chr4_0728_subunit_degradation
   985 H2O + 985 ATP + PAS_chr4_0728_subunit => 985 H+ + 985 Phosphate + 38 L-Glutamine + 66 L-Glutamate + 985 ADP + 13 L-Methionine + 49 L-Serine + 48 L-Alanine + 51 L-Aspartate + 49 Glycine + 21 L-Asparagine + 46 L-Arginine + 5 L-Tryptophan + 23 L-Phenylalanine + 74 L-Lysine + 13 L-Tyrosine + 39 L-Threonine + 2 L-Cysteine + 79 L-Leucine + 18 L-Histidine + 53 L-Valine + 34 L-Proline + 38 L-Isoleucine  (cytoplasm)

9511. r_PAS_chr4_0742_subunit_degradation
   838 H2O + 838 ATP + PAS_chr4_0742_subunit => 838 H+ + 838 Phosphate + 23 L-Glutamine + 61 L-Glutamate + 838 ADP + 14 L-Methionine + 49 L-Serine + 40 L-Alanine + 36 L-Aspartate + 23 Glycine + 31 L-Asparagine + 36 L-Arginine + 6 L-Tryptophan + 30 L-Phenylalanine + 60 L-Lysine + 16 L-Tyrosine + 21 L-Threonine + 6 L-Cysteine + 80 L-Leucine + 14 L-Histidine + 39 L-Valine + 16 L-Proline + 45 L-Isoleucine  (cytoplasm)

9512. r_PAS_chr4_0750_subunit_degradation
   248 H2O + 248 ATP + PAS_chr4_0750_subunit => 248 H+ + 248 Phosphate + 14 L-Glutamine + 25 L-Glutamate + 248 ADP + 3 L-Methionine + 10 L-Serine + 6 L-Alanine + 16 L-Aspartate + 6 Glycine + 10 L-Asparagine + 12 L-Arginine + L-Tryptophan + 6 L-Phenylalanine + 29 L-Lysine + 7 L-Threonine + L-Cysteine + 18 L-Leucine + 2 L-Histidine + 11 L-Valine + 9 L-Proline + 6 L-Isoleucine  (cytoplasm)

9513. r_PAS_chr4_0761_subunit_degradation
   2327 H2O + 2327 ATP + PAS_chr4_0761_subunit => 2327 H+ + 2327 Phosphate + 85 L-Glutamine + 95 L-Glutamate + 2327 ADP + 16 L-Methionine + 202 L-Serine + 72 L-Alanine + 104 L-Aspartate + 51 Glycine + 110 L-Asparagine + 59 L-Arginine + 11 L-Tryptophan + 96 L-Phenylalanine + 116 L-Lysine + 60 L-Tyrosine + 99 L-Threonine + 16 L-Cysteine + 263 L-Leucine + 29 L-Histidine + 124 L-Valine + 46 L-Proline + 137 L-Isoleucine  (cytoplasm)

9514. r_PAS_chr4_0803_subunit_degradation
   380 H2O + 380 ATP + PAS_chr4_0803_subunit => 380 H+ + 380 Phosphate + 11 L-Glutamine + 28 L-Glutamate + 380 ADP + 8 L-Methionine + 13 L-Serine + 9 L-Alanine + 14 L-Aspartate + 13 Glycine + 18 L-Asparagine + 28 L-Arginine + L-Tryptophan + 21 L-Phenylalanine + 29 L-Lysine + 7 L-Tyrosine + 18 L-Threonine + L-Cysteine + 21 L-Leucine + 8 L-Histidine + 17 L-Valine + 15 L-Proline + 14 L-Isoleucine  (cytoplasm)

9515. r_PAS_chr4_0831_subunit_degradation
   1545 H2O + 1545 ATP + PAS_chr4_0831_subunit => 1545 H+ + 1545 Phosphate + 50 L-Glutamine + 68 L-Glutamate + 1545 ADP + 16 L-Methionine + 115 L-Serine + 55 L-Alanine + 66 L-Aspartate + 50 Glycine + 58 L-Asparagine + 44 L-Arginine + 12 L-Tryptophan + 71 L-Phenylalanine + 90 L-Lysine + 38 L-Tyrosine + 77 L-Threonine + 9 L-Cysteine + 127 L-Leucine + 31 L-Histidine + 73 L-Valine + 58 L-Proline + 82 L-Isoleucine  (cytoplasm)

9516. r_PAS_chr4_0872_subunit_degradation
   208 H2O + 208 ATP + PAS_chr4_0872_subunit => 208 H+ + 208 Phosphate + 10 L-Glutamine + 15 L-Glutamate + 208 ADP + 5 L-Methionine + 12 L-Serine + 6 L-Alanine + 11 L-Aspartate + 5 Glycine + 6 L-Asparagine + 21 L-Arginine + L-Tryptophan + 2 L-Phenylalanine + 22 L-Lysine + 2 L-Tyrosine + 6 L-Threonine + 12 L-Leucine + 6 L-Histidine + 5 L-Valine + 4 L-Proline + 10 L-Isoleucine  (cytoplasm)

9517. r_PAS_chr4_0901_subunit_degradation
   366 H2O + 366 ATP + PAS_chr4_0901_subunit => 366 H+ + 366 Phosphate + 6 L-Glutamine + 28 L-Glutamate + 366 ADP + 8 L-Methionine + 26 L-Serine + 15 L-Alanine + 22 L-Aspartate + 14 Glycine + 11 L-Asparagine + 22 L-Arginine + 14 L-Phenylalanine + 31 L-Lysine + 4 L-Tyrosine + 16 L-Threonine + L-Cysteine + 24 L-Leucine + 4 L-Histidine + 13 L-Valine + 8 L-Proline + 16 L-Isoleucine  (cytoplasm)

9518. r_PAS_chr4_0930_subunit_degradation
   964 H2O + 964 ATP + PAS_chr4_0930_subunit => 964 H+ + 964 Phosphate + 34 L-Glutamine + 68 L-Glutamate + 964 ADP + 8 L-Methionine + 60 L-Serine + 31 L-Alanine + 60 L-Aspartate + 23 Glycine + 38 L-Asparagine + 32 L-Arginine + 5 L-Tryptophan + 36 L-Phenylalanine + 72 L-Lysine + 19 L-Tyrosine + 39 L-Threonine + 4 L-Cysteine + 73 L-Leucine + 15 L-Histidine + 47 L-Valine + 33 L-Proline + 46 L-Isoleucine  (cytoplasm)

9519. r_PAS_chr4_0952_subunit_degradation
   305 H2O + 305 ATP + PAS_chr4_0952_subunit => 305 H+ + 305 Phosphate + 9 L-Glutamine + 23 L-Glutamate + 305 ADP + 4 L-Methionine + 20 L-Serine + 18 L-Alanine + 6 L-Aspartate + 11 Glycine + 18 L-Asparagine + 14 L-Arginine + 2 L-Tryptophan + 10 L-Phenylalanine + 31 L-Lysine + 5 L-Tyrosine + 12 L-Threonine + 19 L-Leucine + 6 L-Histidine + 9 L-Valine + 10 L-Proline + 9 L-Isoleucine  (cytoplasm)

9520. r_PAS_chr4_0966_subunit_degradation
   781 H2O + 781 ATP + PAS_chr4_0966_subunit => 781 H+ + 781 Phosphate + 23 L-Glutamine + 54 L-Glutamate + 781 ADP + 9 L-Methionine + 42 L-Serine + 39 L-Alanine + 28 L-Aspartate + 25 Glycine + 39 L-Asparagine + 34 L-Arginine + L-Tryptophan + 25 L-Phenylalanine + 56 L-Lysine + 17 L-Tyrosine + 30 L-Threonine + 7 L-Cysteine + 68 L-Leucine + 12 L-Histidine + 39 L-Valine + 22 L-Proline + 32 L-Isoleucine  (cytoplasm)

9521. dummyER_DSB_PDI_BIP_NEFS_complex Formation of folding complex with Kar2ATP and disulfide bond formation
   dummyER => dummyER_Kar2ATPcplx  (endoplasmic reticulum)

9522. dummyER_degradation_misfolding_c
   dummyER_misfolding => dummyER_subunit  (cytoplasm)

9523. dummyER DSB GPI G6 OG M1 M8 GLNG Golgi N linked glycosylation I sec Och1p complex
   0.128486 GDP-D-mannose + dummyER_DSB_GPI_G6_OG_M1_M8 => 0.128486 GDP + dummyER_DSB_GPI_G6_OG_M1_M8_GNG_G1  (Golgi)

9524. dummyER DSB GPI G6 OG M1 M8 GLNG Golgi N linked glycosylation II sec MPOLI complex
   0.231275 GDP-D-mannose + dummyER_DSB_GPI_G6_OG_M1_M8_GNG_G1 => 0.231275 GDP + dummyER_DSB_GPI_G6_OG_M1_M8_GNG_G2  (Golgi)

9525. dummyER DSB GPI G6 OG M1 M8 GLNG Golgi N linked glycosylation III sec MPoLII complex
   0.770918 GDP-D-mannose + dummyER_DSB_GPI_G6_OG_M1_M8_GNG_G2 => 0.770918 GDP + dummyER_DSB_GPI_G6_OG_M1_M8_GNG_G3  (Golgi)

9526. dummyER DSB GPI G6 OG M1 M8 GLNG Golgi N linked glycosylation II sec Mnn2pA complex
   0.0256973 GDP-D-mannose + dummyER_DSB_GPI_G6_OG_M1_M8_GNG_G3 => 0.0256973 GDP + dummyER_DSB_GPI_G6_OG_M1_M8_GNG_G4  (Golgi)

9527. dummyER DSB GPI G6 OG M1 M8 GNG G4 GLOG Golgi O linked manosylation I sec KTR complex
   0.108975 GDP-D-mannose + dummyER_DSB_GPI_G6_OG_M1_M8_GNG_G4 => 0.108975 GDP + dummyER_DSB_GPI_G6_OG_M1_M8_GNG_G4_GOG_G1  (Golgi)

9528. dummyER_DSB_GPI_G6_OG_M1_M8_GNG_G4_GOG_G1 Mature
   dummyER_DSB_GPI_G6_OG_M1_M8_GNG_G4_GOG_G1 => dummyER_DSB_GPI_G6_OG_M1_M8_GNG_G4_GOG_G1_mature  (Golgi)

9529. dummyER DSB GPI G6 OG M1 M8 GLNG Golgi N linked glycosylation II sec Mnn2pB complex
   0.0256973 GDP-D-mannose + dummyER_DSB_GPI_G6_OG_M1_M8_GNG_G3 => 0.0256973 GDP + dummyER_DSB_GPI_G6_OG_M1_M8_GNG_G4  (Golgi)

9530. dummyER DSB GPI G6 OG M1 M8 GLNG Golgi N linked glycosylation II sec Mnn2pC complex
   0.0256973 GDP-D-mannose + dummyER_DSB_GPI_G6_OG_M1_M8_GNG_G3 => 0.0256973 GDP + dummyER_DSB_GPI_G6_OG_M1_M8_GNG_G4  (Golgi)

9531. PAS chr1 Hemoglobin ERAD misfold sec Kar2p complex
   10 ATP + 10 H2O + PAS_chr1_Hemoglobin => 10 ADP + 10 Phosphate + 10 H+ + PAS_chr1_Hemoglobin_misf  (endoplasmic reticulum)

9532. PAS_chr1_Hemoglobin_ERAD2B
   PAS_chr1_Hemoglobin_misf => PAS_chr1_Hemoglobin_misf_G1  (endoplasmic reticulum)

9533. PAS_chr1_Hemoglobin_ER no real function3
   PAS_chr1_Hemoglobin_misf_G1 => PAS_chr1_Hemoglobin_misf_G2  (endoplasmic reticulum)

9534. PAS_chr1_Hemoglobin_ER no real function4
   PAS_chr1_Hemoglobin_misf_G2 => PAS_chr1_Hemoglobin_misf_G3  (endoplasmic reticulum)

9535. PAS chr1 Hemoglobin GPImisfoldII
   PAS_chr1_Hemoglobin_misf_G3 => PAS_chr1_Hemoglobin_misf_G4  (endoplasmic reticulum)

9536. PAS_chr1_Hemoglobin_Survaliancecplx formation of misfoled protein_Yos9p_Hrd3p_Hrd1p_Usa1p_Der1p
   PAS_chr1_Hemoglobin_misf_G4 => PAS_chr1_Hemoglobin_misf_G5  (endoplasmic reticulum)

9537. PAS_chr1_Hemoglobin_cycle_accumulation
   PAS_chr1_Hemoglobin_misf => PAS_chr1_Hemoglobin_misf2  (endoplasmic reticulum)

9538. PAS chr1 Hemoglobin cycle accumulation sec acc kar2p complex
   100 ATP + 100 H2O + PAS_chr1_Hemoglobin_misf2 => 100 ADP + 100 Phosphate + 100 H+ + PAS_chr1_Hemoglobin_misfolding_acc  (endoplasmic reticulum)

9539. PAS chr1 Hemoglobin ERAD sec Dsk2p Rad23p Uba1p complex
   PAS_chr1_Hemoglobin_misf_G6 => PAS_chr1_Hemoglobin_misfolding  (cytoplasm)

9540. PAS_chr1_Hemoglobin_degradation_misfolding_c
   PAS_chr1_Hemoglobin_misfolding => PAS_chr1_Hemoglobin_subunit  (cytoplasm)

9541. r_PAS_chr1_Hemoglobin_subunit_degradation
   388 H2O + 388 ATP + PAS_chr1_Hemoglobin_subunit => 388 H+ + 388 Phosphate + 5 L-Glutamine + 12 L-Glutamate + 388 ADP + 5 L-Methionine + 26 L-Serine + 32 L-Alanine + 16 L-Aspartate + 28 Glycine + 9 L-Asparagine + 6 L-Arginine + 4 L-Tryptophan + 15 L-Phenylalanine + 23 L-Lysine + 5 L-Tyrosine + 19 L-Threonine + 2 L-Cysteine + 35 L-Leucine + 17 L-Histidine + 26 L-Valine + 11 L-Proline + 4 L-Isoleucine  (cytoplasm)

9542. PAS_chr1_Hemoglobin_s_COPII_normal_ERGL1A_sec_Sec12p_Sar1p_Sec23p_Sec24p_Erv29p_Bet1p_Bos1p_complex Pre budding complex forming for soluble proteins
   H2O + GTP + PAS_chr1_Hemoglobin => Phosphate + H+ + GDP + PAS_chr1_Hemoglobin_COP_coated  (endoplasmic reticulum)

9543. PAS_chr1_Hemoglobin_s_COPII_normal_ERGL1A_sec_Sec12p_Sar1p_Shl23p_Lst1p_Erv29p_Bet1p_Bos1p_complex Pre budding complex forming for soluble proteins
   H2O + GTP + PAS_chr1_Hemoglobin => Phosphate + H+ + GDP + PAS_chr1_Hemoglobin_COP_coated  (endoplasmic reticulum)

9544. PAS_chr1_Hemoglobin Mature
   PAS_chr1_Hemoglobin => PAS_chr1_Hemoglobin_mature  (Golgi)

9545. r_PAS_chr1_Hemoglobin_SP_degradation
   118 H2O + 118 ATP + PAS_chr1_Hemoglobin_sp => 118 H+ + 118 Phosphate + L-Glutamine + 9 L-Glutamate + 118 ADP + L-Methionine + 8 L-Serine + 13 L-Alanine + 5 L-Aspartate + 5 Glycine + 5 L-Asparagine + 2 L-Arginine + 6 L-Phenylalanine + 3 L-Lysine + L-Tyrosine + 8 L-Threonine + 7 L-Leucine + 6 L-Valine + 5 L-Proline + 6 L-Isoleucine  (cytoplasm)

9546. 3'-phosphoadenylyl-sulfate sulfohydrolase;
   H2O + 3'-Phosphoadenylyl sulfate => 2 H+ + Adenosine 3',5'-bisphosphate + Sulfate  (cytoplasm)

9547. sulfate adenylyltransferase (ADP)
   H+ + ADP + Sulfate => Phosphate + Adenosine 5'-phosphosulfate  (cytoplasm)
   Genes: PAS_chr1-1_0323

9548. sulfate adenylyltransferase (ADP)
   Phosphate + Adenosine 5'-phosphosulfate => H+ + ADP + Sulfate  (cytoplasm)
   Genes: PAS_chr1-1_0323

9549. sulfate adenylyltransferase
   H+ + ATP + Sulfate => Diphosphate + Adenosine 5'-phosphosulfate  (cytoplasm)
   Genes: PAS_chr1-4_0253

9550. adenylyl-sulfate kinase
   ATP + Adenosine 5'-phosphosulfate => H+ + ADP + 3'-Phosphoadenylyl sulfate  (cytoplasm)
   Genes: PAS_chr3_0667

9551. 3',5'-bisphosphate nucleotidase (paps)
   H2O + 3'-Phosphoadenylyl sulfate => Phosphate + Adenosine 5'-phosphosulfate  (cytoplasm)
   Genes: PAS_chr2-1_0547

9552. phosphatidylglycerol phosphate phosphatase A, yeast-specific, mitochondrial
   H2O + Phosphatidylglycerophosphate, yeast-specific => Phosphate + Phosphatidylglycerol, yeast-specific  (mitochondrion)

9553. cardiolipin synthase, yeast-specific, mitochondrial
   CDP-diacylglycerol + Phosphatidylglycerol, yeast-specific => H+ + CMP + Cardiolipin, yeast-specific  (mitochondrion)
   Genes: PAS_chr3_0570

9554. cardiolipin acylhydrolase
   H2O + Cardiolipin, yeast-specific => H+ + Monolysocardiolipin + Average fatty acid  (mitochondrion)
   Genes: PAS_chr2-1_0786

9555. monolysocardiolipin acyltransferase
   Average acyl-CoA + Monolysocardiolipin => CoA + Cardiolipin, yeast-specific  (mitochondrion)
   Genes: PAS_chr3_0845

9556. cardiolipin acylhydrolase
   H2O + Cardiolipin, yeast-specific => H+ + Monolysocardiolipin + Average fatty acid  (mitochondrion)
   Genes: PAS_chr2-1_0242

9557. acylation of GPI inositol at 2 position, GPI-anchor assembly, step 3
   Palmitoyl-CoA + 6-(alpha-D-glucosaminyl)-1-phosphatidyl-1D-myo-inositol => CoA + 6-(alpha-D-glucosaminyl)-O-acyl-1-phosphatidyl-1D-myo-inositol  (endoplasmic reticulum)

9558. nucleoside-diphosphate kinase (ATP:dIDP)
   ATP + dIDP => ADP + dITP  (cytoplasm)
   Genes: PAS_chr2-2_0059

9559. nucleoside-diphosphate kinase (ATP:dIDP)
   ADP + dITP => ATP + dIDP  (cytoplasm)
   Genes: PAS_chr2-2_0059

9560. nucleoside-triphosphatase (ITP)
   H2O + ITP => H+ + Phosphate + IDP  (cytoplasm)
   Genes: PAS_chr1-1_0063

9561. nucleoside-diphosphatase (IDP)
   H2O + IDP => H+ + Phosphate + IMP  (cytoplasm)
   Genes: PAS_chr1-1_0063

9562. adentylate kinase (ITP)
   ADP + IDP => AMP + ITP  (cytoplasm)
   Genes: PAS_chr3_0257

9563. adentylate kinase (ITP)
   AMP + ITP => ADP + IDP  (cytoplasm)
   Genes: PAS_chr3_0257

9564. nucleoside-diphosphate kinase (ATP:IDP)
   ATP + IDP => ADP + ITP  (cytoplasm)
   Genes: PAS_chr2-2_0059

9565. nucleoside-diphosphate kinase (ATP:IDP)
   ADP + ITP => ATP + IDP  (cytoplasm)
   Genes: PAS_chr2-2_0059

9566. fatty-acid--CoA ligase (octadecanoate)
   CoA + ATP + octadecanoate => Diphosphate + AMP + Stearoyl-CoA  (peroxisome)
   Genes: PAS_chr4_0352

9567. peroxisomal acyl-CoA thioesterase
   H2O + Stearoyl-CoA => CoA + H+ + octadecanoate  (peroxisome)
   Genes: PAS_chr2-1_0545

9568. fatty-acid--CoA ligase (octadecanoate)
   CoA + ATP + octadecanoate => Diphosphate + AMP + Stearoyl-CoA  (peroxisome)
   Genes: PAS_chr2-1_0545

9569. acyl-CoA oxidase (octadecanoyl-CoA), peroxisomal
   Oxygen + Stearoyl-CoA => H2O2 + trans-Octadec-2-enoyl-CoA  (peroxisome)
   Genes: PAS_chr1-4_0538

9570. 3-hydroxyacyl-CoA dehydratase (3-hydroxyoctadecanoyl-CoA), peroxisomal
   H2O + trans-Octadec-2-enoyl-CoA => (S)-3-Hydroxyoctadecanoyl-CoA  (peroxisome)
   Genes: PAS_chr2-1_0776

9571. 3-hydroxyacyl-CoA dehydratase (3-hydroxyoctadecanoyl-CoA), peroxisomal
   (S)-3-Hydroxyoctadecanoyl-CoA => H2O + trans-Octadec-2-enoyl-CoA  (peroxisome)
   Genes: PAS_chr2-1_0776

9572. 3-hydroxyacyl-CoA dehydratase (3-hydroxyoctadecanoyl-CoA), peroxisomal
   H2O + trans-Octadec-2-enoyl-CoA => (S)-3-Hydroxyoctadecanoyl-CoA  (peroxisome)
   Genes: PAS_chr4_0338

9573. 3-hydroxyacyl-CoA dehydratase (3-hydroxyoctadecanoyl-CoA), peroxisomal
   (S)-3-Hydroxyoctadecanoyl-CoA => H2O + trans-Octadec-2-enoyl-CoA  (peroxisome)
   Genes: PAS_chr4_0338

9574. 3-hydroxyacyl-CoA dehydrogenase (3-oxooctadecanoyl-CoA), peroxisomal
   NAD+ + (S)-3-Hydroxyoctadecanoyl-CoA => H+ + NADH + 3-Oxooctadecanoyl-CoA  (peroxisome)
   Genes: PAS_chr4_0368

9575. acetyl-CoA acyltransferase (hexadecanoyl-CoA), peroxisomal
   CoA + 3-Oxooctadecanoyl-CoA => Acetyl-CoA + Palmitoyl-CoA  (peroxisome)
   Genes: PAS_chr2-2_0267

9576. peroxisomal acyl-CoA thioesterase
   H2O + Palmitoyl-CoA => CoA + H+ + Hexadecanoate  (peroxisome)
   Genes: PAS_chr2-1_0545

9577. fatty-acid--CoA ligase (hexadecanoate), peroxisomal
   CoA + ATP + Hexadecanoate => Diphosphate + AMP + Palmitoyl-CoA  (peroxisome)
   Genes: PAS_chr4_0352

9578. acyl-CoA oxidase (hexadecanoyl-CoA), peroxisomal
   Oxygen + Palmitoyl-CoA => H2O2 + trans-Hexadec-2-enoyl-CoA  (peroxisome)
   Genes: PAS_chr1-4_0538

9579. 3-hydroxyacyl-CoA dehydratase (3-hydroxyhexadecanoyl-CoA), peroxisomal
   H2O + trans-Hexadec-2-enoyl-CoA => (S)-3-Hydroxyhexadecanoyl-CoA  (peroxisome)
   Genes: PAS_chr2-1_0776

9580. 3-hydroxyacyl-CoA dehydratase (3-hydroxyhexadecanoyl-CoA), peroxisomal
   (S)-3-Hydroxyhexadecanoyl-CoA => H2O + trans-Hexadec-2-enoyl-CoA  (peroxisome)
   Genes: PAS_chr2-1_0776

9581. 3-hydroxyacyl-CoA dehydratase (3-hydroxyhexadecanoyl-CoA), peroxisomal
   H2O + trans-Hexadec-2-enoyl-CoA => (S)-3-Hydroxyhexadecanoyl-CoA  (peroxisome)
   Genes: PAS_chr4_0338

9582. 3-hydroxyacyl-CoA dehydratase (3-hydroxyhexadecanoyl-CoA), peroxisomal
   (S)-3-Hydroxyhexadecanoyl-CoA => H2O + trans-Hexadec-2-enoyl-CoA  (peroxisome)
   Genes: PAS_chr4_0338

9583. 3-hydroxyacyl-CoA dehydrogenase (3-oxohexadecanoyl-CoA), peroxisomal
   NAD+ + (S)-3-Hydroxyhexadecanoyl-CoA => H+ + NADH + 3-Oxohexadecanoyl-CoA  (peroxisome)
   Genes: PAS_chr4_0368

9584. acetyl-CoA acyltransferase (tetradecanoyl-CoA), peroxisomal
   CoA + 3-Oxohexadecanoyl-CoA => Acetyl-CoA + Tetradecanoyl-CoA  (peroxisome)
   Genes: PAS_chr2-2_0267

9585. peroxisomal acyl-CoA thioesterase
   H2O + Tetradecanoyl-CoA => CoA + H+ + tetradecanoate  (peroxisome)
   Genes: PAS_chr2-1_0545

9586. fatty-acid--CoA ligase (tetradecanoate), peroxisomal
   CoA + ATP + tetradecanoate => Diphosphate + AMP + Tetradecanoyl-CoA  (peroxisome)
   Genes: PAS_chr4_0352

9587. acyl-CpA oxidase (tetradecanoyl-CoA), peroxisomal
   Oxygen + Tetradecanoyl-CoA => H2O2 + trans-Tetradec-2-enoyl-CoA  (peroxisome)
   Genes: PAS_chr1-4_0538

9588. 3-hydroxyacyl-CoA dehydratase (3-hydroxytetradecanoyl-CoA), peroxisomal
   H2O + trans-Tetradec-2-enoyl-CoA => (S)-3-Hydroxytetradecanoyl-CoA  (peroxisome)
   Genes: PAS_chr2-1_0776

9589. 3-hydroxyacyl-CoA dehydratase (3-hydroxytetradecanoyl-CoA), peroxisomal
   (S)-3-Hydroxytetradecanoyl-CoA => H2O + trans-Tetradec-2-enoyl-CoA  (peroxisome)
   Genes: PAS_chr2-1_0776

9590. 3-hydroxyacyl-CoA dehydratase (3-hydroxytetradecanoyl-CoA), peroxisomal
   H2O + trans-Tetradec-2-enoyl-CoA => (S)-3-Hydroxytetradecanoyl-CoA  (peroxisome)
   Genes: PAS_chr4_0338

9591. 3-hydroxyacyl-CoA dehydratase (3-hydroxytetradecanoyl-CoA), peroxisomal
   (S)-3-Hydroxytetradecanoyl-CoA => H2O + trans-Tetradec-2-enoyl-CoA  (peroxisome)
   Genes: PAS_chr4_0338

9592. 3-Hydroxyacyl-CoA dehydrogenase (3-oxotetradecanoyl-CoA), peroxisomal
   NAD+ + (S)-3-Hydroxytetradecanoyl-CoA => H+ + NADH + 3-Oxotetradecanoyl-CoA  (peroxisome)
   Genes: PAS_chr4_0368

9593. acetyl-CoA C-acetyltransferase (dodecanoyl), peroxisomal
   CoA + 3-Oxotetradecanoyl-CoA => Acetyl-CoA + Dodecanoyl-CoA  (peroxisome)
   Genes: PAS_chr2-2_0267

9594. peroxisomal acyl-CoA thioesterase
   H2O + Dodecanoyl-CoA => CoA + H+ + Dodecanoate  (peroxisome)
   Genes: PAS_chr2-1_0545

9595. fatty-acid--CoA ligase (dodecanoate), peroxisomal
   CoA + ATP + Dodecanoate => Diphosphate + AMP + Dodecanoyl-CoA  (peroxisome)
   Genes: PAS_chr4_0352

9596. acyl-CoA oxidase (dodecanoyl-CoA), peroxisomal
   Oxygen + Dodecanoyl-CoA => H2O2 + trans-Dodec-2-enoyl-CoA  (peroxisome)
   Genes: PAS_chr1-4_0538

9597. 3-hydroxyacyl-CoA dehydratase (3-hydroxydodecanoyl-CoA), peroxisomal
   H2O + trans-Dodec-2-enoyl-CoA => (S)-3-Hydroxydodecanoyl-CoA  (peroxisome)
   Genes: PAS_chr2-1_0776

9598. 3-hydroxyacyl-CoA dehydratase (3-hydroxydodecanoyl-CoA), peroxisomal
   (S)-3-Hydroxydodecanoyl-CoA => H2O + trans-Dodec-2-enoyl-CoA  (peroxisome)
   Genes: PAS_chr2-1_0776

9599. 3-hydroxyacyl-CoA dehydratase (3-hydroxydodecanoyl-CoA), peroxisomal
   H2O + trans-Dodec-2-enoyl-CoA => (S)-3-Hydroxydodecanoyl-CoA  (peroxisome)
   Genes: PAS_chr4_0338

9600. 3-hydroxyacyl-CoA dehydratase (3-hydroxydodecanoyl-CoA), peroxisomal
   (S)-3-Hydroxydodecanoyl-CoA => H2O + trans-Dodec-2-enoyl-CoA  (peroxisome)
   Genes: PAS_chr4_0338

9601. 3-hydroxyacyl-CoA dehydrogenase (3-oxodecanoyl-CoA), peroxisomal
   NAD+ + (S)-3-Hydroxydodecanoyl-CoA => H+ + NADH + 3-Oxododecanoyl-CoA  (peroxisome)
   Genes: PAS_chr4_0368

9602. acetyl-CoA C-acyltransferase (decanoyl-CoA), peroxisomal
   CoA + 3-Oxododecanoyl-CoA => Acetyl-CoA + Decanoyl-CoA  (peroxisome)
   Genes: PAS_chr2-2_0267

9603. peroxisomal acyl-CoA thioesterase
   H2O + Decanoyl-CoA => CoA + H+ + Decanoate  (peroxisome)
   Genes: PAS_chr2-1_0545

9604. fatty-acid--CoA ligase (decanoate), peroxisomal
   CoA + ATP + Decanoate => Diphosphate + AMP + Decanoyl-CoA  (peroxisome)
   Genes: PAS_chr4_0352

9605. acyl-CoA oxidase (decanoyl-CoA), peroxisomal
   Oxygen + Decanoyl-CoA => H2O2 + trans-Dec-2-enoyl-CoA  (peroxisome)
   Genes: PAS_chr1-4_0538

9606. 3-hydroxyacyl-CoA dehydratase (3-hydroxydecanoyl-CoA), peroxisomal
   H2O + trans-Dec-2-enoyl-CoA => (S)-3-Hydroxydecanoyl-CoA  (peroxisome)
   Genes: PAS_chr2-1_0776

9607. 3-hydroxyacyl-CoA dehydratase (3-hydroxydecanoyl-CoA), peroxisomal
   (S)-3-Hydroxydecanoyl-CoA => H2O + trans-Dec-2-enoyl-CoA  (peroxisome)
   Genes: PAS_chr2-1_0776

9608. 3-hydroxyacyl-CoA dehydratase (3-hydroxydecanoyl-CoA), peroxisomal
   H2O + trans-Dec-2-enoyl-CoA => (S)-3-Hydroxydecanoyl-CoA  (peroxisome)
   Genes: PAS_chr4_0338

9609. 3-hydroxyacyl-CoA dehydratase (3-hydroxydecanoyl-CoA), peroxisomal
   (S)-3-Hydroxydecanoyl-CoA => H2O + trans-Dec-2-enoyl-CoA  (peroxisome)
   Genes: PAS_chr4_0338

9610. 3-hydroxyacyl-CoA dehydrogenase (3-oxodecanoyl-CoA), peroxisomal
   NAD+ + (S)-3-Hydroxydecanoyl-CoA => H+ + NADH + 3-Oxodecanoyl-CoA  (peroxisome)
   Genes: PAS_chr4_0368

9611. acetyl-CoA C-acetyltransferase (octanoyl-CoA), peroxisomal
   CoA + 3-Oxodecanoyl-CoA => Acetyl-CoA + Octanoyl-CoA  (peroxisome)
   Genes: PAS_chr2-2_0267

9612. peroxisomal acyl-CoA thioesterase
   H2O + Octanoyl-CoA => CoA + H+ + octanoate  (peroxisome)
   Genes: PAS_chr2-1_0545

9613. fatty-acid--CoA ligase (octanoate), peroxisomal
   CoA + ATP + octanoate => Diphosphate + AMP + Octanoyl-CoA  (peroxisome)
   Genes: PAS_chr4_0352

9614. Octanoyl-CoA:oxygen 2-oxidoreductase
   Oxygen + Octanoyl-CoA => H2O2 + trans-Oct-2-enoyl-CoA  (peroxisome)
   Genes: PAS_chr1-4_0538

9615. 3-hydroxyacyl-CoA dehydratase (3-hydroxyoctanoyl-CoA)
   H2O + trans-Oct-2-enoyl-CoA => (S)-Hydroxyoctanoyl-CoA  (peroxisome)
   Genes: PAS_chr2-1_0776

9616. 3-hydroxyacyl-CoA dehydrogenase (3-oxooctanoyl-CoA)
   NAD+ + (S)-Hydroxyoctanoyl-CoA => H+ + NADH + 3-Oxooctanoyl-CoA  (peroxisome)
   Genes: PAS_chr4_0368

9617. acetyl-CoA C-acyltransferase (hexanoyl-CoA) (r)
   CoA + 3-Oxooctanoyl-CoA => Acetyl-CoA + Hexanoyl-CoA  (peroxisome)
   Genes: PAS_chr2-1_0776

9618. Hexanoyl-CoA:(acceptor) 2,3-oxidoreductase
   Oxygen + Hexanoyl-CoA => H2O2 + trans-Hex-2-enoyl-CoA  (peroxisome)
   Genes: PAS_chr1-4_0538

9619. 3-hydroxyacyl-CoA dehydratase (3-hydroxyhexanoyl-CoA)
   H2O + trans-Hex-2-enoyl-CoA => (S)-Hydroxyhexanoyl-CoA  (peroxisome)
   Genes: PAS_chr2-1_0776

9620. 3-hydroxyacyl-CoA dehydrogenase (3-oxohexanoyl-CoA)
   NAD+ + (S)-Hydroxyhexanoyl-CoA => H+ + NADH + 3-Oxohexanoyl-CoA  (peroxisome)
   Genes: PAS_chr4_0368

9621. acetyl-CoA C-acyltransferase (butanoyl-CoA) (r)
   CoA + 3-Oxohexanoyl-CoA => Acetyl-CoA + Butanoyl-CoA  (peroxisome)
   Genes: PAS_chr2-2_0267

9622. Butanoyl-CoA:oxygen 2-oxidoreductase
   Oxygen + Butanoyl-CoA => H2O2 + Crotonoyl-CoA  (peroxisome)
   Genes: PAS_chr1-4_0538

9623. 3-hydroxyacyl-CoA dehydratase (3-hydroxybutanoyl-CoA) (perioxisome)
   H2O + Crotonoyl-CoA => (S)-3-Hydroxybutanoyl-CoA  (peroxisome)
   Genes: PAS_chr2-1_0776

9624. 3-hydroxyacyl-CoA dehydrogenase (acetoacetyl-CoA) (peroxisome)
   NAD+ + (S)-3-Hydroxybutanoyl-CoA => Acetoacetyl-CoA + H+ + NADH  (peroxisome)
   Genes: PAS_chr4_0368

9625. 3-hydroxyacyl-CoA dehydrogenase (acetoacetyl-CoA) (peroxisome)
   NAD+ + (S)-3-Hydroxybutanoyl-CoA => Acetoacetyl-CoA + H+ + NADH  (peroxisome)
   Genes: PAS_chr4_0988

9626. 3-hydroxyacyl-CoA dehydratase (3-hydroxybutanoyl-CoA) (perioxisome)
   H2O + Crotonoyl-CoA => (S)-3-Hydroxybutanoyl-CoA  (peroxisome)
   Genes: PAS_chr4_0338

9627. 3-hydroxyacyl-CoA dehydrogenase (3-oxohexanoyl-CoA)
   NAD+ + (S)-Hydroxyhexanoyl-CoA => H+ + NADH + 3-Oxohexanoyl-CoA  (peroxisome)
   Genes: PAS_chr4_0988

9628. 3-hydroxyacyl-CoA dehydratase (3-hydroxyhexanoyl-CoA)
   H2O + trans-Hex-2-enoyl-CoA => (S)-Hydroxyhexanoyl-CoA  (peroxisome)
   Genes: PAS_chr4_0338

9629. acetyl-CoA C-acyltransferase (hexanoyl-CoA) (r)
   CoA + 3-Oxooctanoyl-CoA => Acetyl-CoA + Hexanoyl-CoA  (peroxisome)
   Genes: PAS_chr1-3_0016

9630. 3-hydroxyacyl-CoA dehydrogenase (3-oxooctanoyl-CoA)
   NAD+ + (S)-Hydroxyoctanoyl-CoA => H+ + NADH + 3-Oxooctanoyl-CoA  (peroxisome)
   Genes: PAS_chr4_0988

9631. 3-hydroxyacyl-CoA dehydratase (3-hydroxyoctanoyl-CoA)
   H2O + trans-Oct-2-enoyl-CoA => (S)-Hydroxyoctanoyl-CoA  (peroxisome)
   Genes: PAS_chr4_0338

9632. acetyl-CoA C-acetyltransferase (octanoyl-CoA), peroxisomal
   CoA + 3-Oxodecanoyl-CoA => Acetyl-CoA + Octanoyl-CoA  (peroxisome)
   Genes: PAS_chr2-1_0776

9633. acetyl-CoA C-acetyltransferase (octanoyl-CoA), peroxisomal
   CoA + 3-Oxodecanoyl-CoA => Acetyl-CoA + Octanoyl-CoA  (peroxisome)
   Genes: PAS_chr1-3_0016

9634. 3-hydroxyacyl-CoA dehydrogenase (3-oxodecanoyl-CoA), peroxisomal
   H+ + NADH + 3-Oxodecanoyl-CoA => NAD+ + (S)-3-Hydroxydecanoyl-CoA  (peroxisome)
   Genes: PAS_chr4_0368

9635. 3-hydroxyacyl-CoA dehydrogenase (3-oxodecanoyl-CoA), peroxisomal
   NAD+ + (S)-3-Hydroxydecanoyl-CoA => H+ + NADH + 3-Oxodecanoyl-CoA  (peroxisome)
   Genes: PAS_chr4_0988

9636. 3-hydroxyacyl-CoA dehydrogenase (3-oxodecanoyl-CoA), peroxisomal
   H+ + NADH + 3-Oxodecanoyl-CoA => NAD+ + (S)-3-Hydroxydecanoyl-CoA  (peroxisome)
   Genes: PAS_chr4_0988

9637. 3-hydroxyacyl-CoA dehydrogenase (3-oxodecanoyl-CoA), peroxisomal
   NAD+ + (S)-3-Hydroxydecanoyl-CoA => H+ + NADH + 3-Oxodecanoyl-CoA  (peroxisome)
   Genes: PAS_chr2-1_0776

9638. 3-hydroxyacyl-CoA dehydrogenase (3-oxodecanoyl-CoA), peroxisomal
   H+ + NADH + 3-Oxodecanoyl-CoA => NAD+ + (S)-3-Hydroxydecanoyl-CoA  (peroxisome)
   Genes: PAS_chr2-1_0776

9639. acetyl-CoA C-acyltransferase (decanoyl-CoA), peroxisomal
   CoA + 3-Oxododecanoyl-CoA => Acetyl-CoA + Decanoyl-CoA  (peroxisome)
   Genes: PAS_chr2-1_0776

9640. acetyl-CoA C-acyltransferase (decanoyl-CoA), peroxisomal
   CoA + 3-Oxododecanoyl-CoA => Acetyl-CoA + Decanoyl-CoA  (peroxisome)
   Genes: PAS_chr1-3_0016

9641. 3-hydroxyacyl-CoA dehydrogenase (3-oxodecanoyl-CoA), peroxisomal
   H+ + NADH + 3-Oxododecanoyl-CoA => NAD+ + (S)-3-Hydroxydodecanoyl-CoA  (peroxisome)
   Genes: PAS_chr4_0368

9642. 3-hydroxyacyl-CoA dehydrogenase (3-oxodecanoyl-CoA), peroxisomal
   NAD+ + (S)-3-Hydroxydodecanoyl-CoA => H+ + NADH + 3-Oxododecanoyl-CoA  (peroxisome)
   Genes: PAS_chr4_0988

9643. 3-hydroxyacyl-CoA dehydrogenase (3-oxodecanoyl-CoA), peroxisomal
   H+ + NADH + 3-Oxododecanoyl-CoA => NAD+ + (S)-3-Hydroxydodecanoyl-CoA  (peroxisome)
   Genes: PAS_chr4_0988

9644. 3-hydroxyacyl-CoA dehydrogenase (3-oxodecanoyl-CoA), peroxisomal
   NAD+ + (S)-3-Hydroxydodecanoyl-CoA => H+ + NADH + 3-Oxododecanoyl-CoA  (peroxisome)
   Genes: PAS_chr2-1_0776

9645. 3-hydroxyacyl-CoA dehydrogenase (3-oxodecanoyl-CoA), peroxisomal
   H+ + NADH + 3-Oxododecanoyl-CoA => NAD+ + (S)-3-Hydroxydodecanoyl-CoA  (peroxisome)
   Genes: PAS_chr2-1_0776

9646. acetyl-CoA C-acetyltransferase (dodecanoyl), peroxisomal
   CoA + 3-Oxotetradecanoyl-CoA => Acetyl-CoA + Dodecanoyl-CoA  (peroxisome)
   Genes: PAS_chr2-1_0776

9647. acetyl-CoA C-acetyltransferase (dodecanoyl), peroxisomal
   CoA + 3-Oxotetradecanoyl-CoA => Acetyl-CoA + Dodecanoyl-CoA  (peroxisome)
   Genes: PAS_chr1-3_0016

9648. 3-Hydroxyacyl-CoA dehydrogenase (3-oxotetradecanoyl-CoA), peroxisomal
   H+ + NADH + 3-Oxotetradecanoyl-CoA => NAD+ + (S)-3-Hydroxytetradecanoyl-CoA  (peroxisome)
   Genes: PAS_chr4_0368

9649. 3-Hydroxyacyl-CoA dehydrogenase (3-oxotetradecanoyl-CoA), peroxisomal
   NAD+ + (S)-3-Hydroxytetradecanoyl-CoA => H+ + NADH + 3-Oxotetradecanoyl-CoA  (peroxisome)
   Genes: PAS_chr4_0988

9650. 3-Hydroxyacyl-CoA dehydrogenase (3-oxotetradecanoyl-CoA), peroxisomal
   H+ + NADH + 3-Oxotetradecanoyl-CoA => NAD+ + (S)-3-Hydroxytetradecanoyl-CoA  (peroxisome)
   Genes: PAS_chr4_0988